D-Glutamine and D-glutamate metabolism in an organism or community that the file does not name
Subsystem of M_xanthus_model_V3_hdca (BondonMickael/M_xanthus-E_coli-Predation), a genome-scale metabolic model of an organism or community that the file does not name. It holds 3 reactions and 3 genes.
The model file names no subsystems; reactions are grouped by the subsystem or pathway that their identifiers have in BiGG, VMH, KEGG or MetaCyc, so a group may be only a fragment of its pathway.

1. UDP-N-acetylmuramate:L-alanine ligase (ADP-forming), EC 6.3.2.8
   L-Alanine + ATP + UDP-MurNAc → ADP + H+ + Phosphate + UDP-N-acetylmuramoyl-L-alanine  (cytosol)
   Genes: MXAN_5603 or MXAN_5603

2. UDP-N-acetylmuramoyl-L-alanine:D-glutamate ligase(ADP-forming), EC 6.3.2.9
   ATP + D-Glutamate + UDP-N-acetylmuramoyl-L-alanine → ADP + H+ + Phosphate + UDP-N-acetylmuramoyl-L-alanyl-D-glutamate  (cytosol)
   Genes: MXAN_5606 or MXAN_5606

3. glutamate racemase [c], EC 5.1.1.3
   L-Glutamate ⇌ D-Glutamate  (cytosol)
   Genes: MXAN_5751

Genes: MXAN_5603, MXAN_5606, MXAN_5751